Heme synthesis in Salmonella enterica subsp enterica serovar Newport str CVM 35188
Subsystem of AGORA2 Salmonella enterica subsp enterica serovar Newport str CVM 35188, a genome-scale metabolic model of Salmonella enterica subsp enterica serovar Newport str CVM 35188, version 2.01. It holds 9 reactions and 11 genes.

1. Ferrochelatase, Cytosol
   Fe2+ + Protoporphyrin → 2 H+ + Protoheme  (cytosol)
   Genes: SEEN188_RS39255
   MetaNetX MNXR70157

2. Heme O synthase, EC 2.5.1.-
   Farnesyl diphosphate + H2O + Protoheme → Heme O + Diphosphate  (cytosol)
   Genes: SEEN188_RS39500
   MetaNetX MNXR83103

3. glutamate-1-semialdehyde aminotransferase, EC 5.4.3.8
   L-Glutamate 1-semialdehyde ⇌ 5-Amino-4-oxopentanoate  (cytosol)
   Genes: SEEN188_RS33070
   MetaNetX MNXR2422

4. Porphobilinogen Synthase, EC 4.2.1.24
   2 5-Amino-4-oxopentanoate → 2 H2O + H+ + Porphobilinogen  (cytosol)
   Genes: SEEN188_RS39825
   Rhea 24067; KEGG R00036; MetaNetX MNXR103095

5. Hydroxymethylbilane Synthase, EC 2.5.1.61, 4.3.1.8
   H2O + 4 Porphobilinogen → Hydroxymethylbilane + 4 Ammonium  (cytosol)
   Genes: SEEN188_RS29215
   Rhea 13188; KEGG R00084; MetaNetX MNXR100658

6. Uroporphyrinogen-Iii Synthase, EC 4.2.1.75
   Hydroxymethylbilane → H2O + Uroporphyrinogen III  (cytosol)
   Genes: (WP_000025496.1 or SEEN188_RS29220) or (SEEN188_RS39835 or WP_000107080.1)
   KEGG R03165; MetaNetX MNXR105139

7. Uroporphyrinogen Decarboxylase (Uroporphyrinogen Iii), EC 4.1.1.37
   4 H+ + Uroporphyrinogen III → 4 CO2 + Coproporphyrinogen III  (cytosol)
   Genes: SEEN188_RS44830
   KEGG R03197; MetaNetX MNXR105140

8. Coproporphyrinogen Oxidase (O2 Required), EC 1.3.3.3
   Coproporphyrinogen III + 2 H+ + O2 → 2 CO2 + 2 H2O + Protoporphyrinogen IX  (cytosol)
   Genes: SEEN188_RS41535
   Rhea 18260; KEGG R03220; MetaNetX MNXR96880

9. uroporphyrinogen decarboxylase (uroporphyrinogen I), EC 4.1.1.37
   UroporphyrinogenI + 4 H+ → 4 CO2 + Coproporphyrinogen I  (cytosol)
   Genes: SEEN188_RS44830
   MetaNetX MNXR5289